Glycerophospholipid metabolism in Klebsiella pneumoniae subsp. pneumoniae MGH 78578 (part 1 of 3)
Subsystem of iYL1228 (mtefagh/sparseQFCA.jl), a genome-scale metabolic model of Klebsiella pneumoniae subsp. pneumoniae MGH 78578. It holds 78 reactions and 44 genes.
The model file names no subsystems; reactions are grouped by the subsystem or pathway that their identifiers have in BiGG, VMH, KEGG or MetaCyc, so a group may be only a fragment of its pathway.

1. Lysophospholipase L1 (2-acylglycerophosphoethanolamine, n-C12:0) (LPLIPAL1E120pp)
   2 H2O + Phosphatidylethanolamine (didodecanoyl, n-C12:0) -> 2 Dodecanoate (n-C12:0) + Sn-Glycero-3-phosphoethanolamine + 2 H+  (periplasm)
   Genes: KPN_00472 and KPN_04316

2. Lysophospholipase L1 (2-acylglycerophosphoglycerol, n-C14:0) (LPLIPAL1G140pp)
   2 H2O + Phosphatidylglycerol (ditetradecanoyl, n-C14:0) -> Glycerophosphoglycerol + 2 H+ + 2 Tetradecanoate (n-C14:0)  (periplasm)
   Genes: KPN_00472 and KPN_04316

3. Glycerophosphodiester phosphodiesterase (Glycerophosphoglycerol) (GPDDA4pp), EC 3.1.4.46
   Glycerophosphoglycerol + H2O -> Glycerol 3-phosphate + Glycerol + H+  (periplasm)
   Genes: KPN_02645

4. Lysophospholipase L2 (2-acylglycerophosphoglycerol, n-C16:0) (LPLIPAL2G160)
   2-Acyl-sn-glycero-3-phosphoglycerol (n-C16:0) + H2O -> Glycerophosphoglycerol + H+ + Hexadecanoate (n-C16:0)  (cytosol)
   Genes: KPN_04321

5. 2-acyl-glycerophospho-glycerol acyltransferase (n-C16:0) (2AGPGAT160)
   2-Acyl-sn-glycero-3-phosphoglycerol (n-C16:0) [cytosol] + 4.37306 2-Oxobutanoate [cytosol] + 274.293 C'-(3-Indolyl)-glycerol 3-phosphate [cytosol] + 1.91927 3-Methyl-2-oxobutanoate [cytosol] + 5.70532 L-alanine-D-glutamate-meso-2,6-diaminoheptanedioate [cytosol] + 1.68125 2-Oxoglutarate [cytosol] + 3.60052 L-Alanine [cytosol] + 93.3839 ATP C10H12N5O13P3 [cytosol] + 41.3334 D-Glucose [cytosol] + 21.0671 GTP C10H12N5O14P3 [cytosol] + 130.128 H2O [cytosol] + 19.9157 H+ [periplasm] + Hexadecanoate (n-C16:0) [cytosol] + 4.37306 Hydroxy ethyl Thiamin diphosphate [cytosol] + 3078.01 5-Phospho-alpha-D-ribose 1-diphosphate [cytosol] + 5.70532 UDP-N-acetylmuramate [cytosol] + 45.9255 UDP-N-acetylmuramoyl-L-alanyl-D-gamma-glutamyl-meso-2,6-diaminopimelate-D-alanine [cytosol] + 3068.29 Uracil [cytosol] + 21.5407 Uridine [cytosol] + 3.55271e-15 Uridine [extracellular space] + 1.7053e-13 Uridine [periplasm] + 40.9104 L-Valine [periplasm] + 10.591 Xanthine [extracellular space] + 0.890142 Xanthine [periplasm] + 9.95897 L-Xylulose 5-phosphate [cytosol] + 19.0861 D-Xylose [cytosol] + 2.92779 D-Xylose [extracellular space] + 17.7872 D-Xylose [periplasm] + 71.3863 Zinc [cytosol] -> 4.37306 (S)-2-Aceto-2-hydroxybutanoate [cytosol] + 92.3839 ADP C10H12N5O10P2 [cytosol] + 45.9255 D-Alanine [cytosol] + AMP C10H12N5O7P [cytosol] + 41.3334 D-Fructose [cytosol] + 274.293 Glyceraldehyde 3-phosphate [cytosol] + 21.0671 GDP C10H12N5O11P2 [cytosol] + 1.68125 L-Glutamate [cytosol] + 133.367 H+ [cytosol] + 274.293 Indole [cytosol] + Phosphatidylglycerol (dihexadecanoyl, n-C16:0) [cytosol] + 89.4343 Phosphate [cytosol] + 3079.01 Diphosphate [cytosol] + 3.60052 Pyruvate [cytosol] + 0.473673 D-Ribose [cytosol] + 9.95897 L-Ribulose 5-phosphate [cytosol] + 4.37306 Thiamine diphosphate [cytosol] + 51.6308 UDP-N-acetylmuramoyl-L-alanyl-D-gamma-glutamyl-meso-2,6-diaminopimelate [cytosol] + 3089.83 UMP C9H11N2O9P [cytosol] + 1.98148 L-Valine [cytosol] + 40.8482 L-Valine [extracellular space] + 2.22761 Xanthine [cytosol] + 9.25352 Xanthosine 5'-phosphate [cytosol] + 2.94958 D-Xylulose 5-phosphate [cytosol] + 36.8516 D-Xylulose [cytosol] + 71.3863 Zinc [periplasm]
   Genes: KPN_03245 and KPN_01253 and KPN_01254 and KPN_04627 and KPN_02306 and KPN_02821 and KPN_01912 and KPN_02519 and KPN_03396 and KPN_00363 and KPN_04269 and KPN_03816 and KPN_03817 and KPN_03818 and KPN_03819 and KPN_03822 and KPN_02636 and KPN_03936 and KPN_04590 and KPN_04013 and KPN_02636 and KPN_00250 and KPN_03929 and KPN_03929 and KPN_03928 and KPN_03930 and KPN_03931 and KPN_03932 and KPN_02872 and KPN_02636 and KPN_03835 and KPN_04222 and KPN_04267 and KPN_04268

6. 2-acyl-glycerophospho-ethanolamine acyltransferase (n-C18:1) (2AGPEAT181)
   2-Acyl-sn-glycero-3-phosphoethanolamine (n-C18:1) [cytosol] + 9.1013 2-Oxobutanoate [cytosol] + 163.975 C'-(3-Indolyl)-glycerol 3-phosphate [cytosol] + 2.63569 L-alanine-D-glutamate-meso-2,6-diaminoheptanedioate [cytosol] + 0.0513817 2-Oxoglutarate [cytosol] + 4.44089e-16 L-Alanine [cytosol] + 29.2358 ATP C10H12N5O13P3 [cytosol] + 2.67257 D-Glucose [cytosol] + 3.27895 GTP C10H12N5O14P3 [cytosol] + 24.5343 H2O [cytosol] + 5.96205 H+ [periplasm] + 9.1013 Hydroxy ethyl Thiamin diphosphate [cytosol] + Octadecenoate (n-C18:1) [cytosol] + 25.3279 5-Phospho-alpha-D-ribose 1-diphosphate [cytosol] + 2.63569 UDP-N-acetylmuramate [cytosol] + 1.83415 UDP-N-acetylmuramoyl-L-alanyl-D-gamma-glutamyl-meso-2,6-diaminopimelate-D-alanine [cytosol] + 2.1297 Uracil [cytosol] + 3.27895 Uridine [cytosol] + 3.73035e-14 Uridine [extracellular space] + 4.08562e-14 Uridine [periplasm] + 0.0513817 L-Valine [cytosol] + 14.1881 L-Valine [periplasm] + 18.0614 Xanthine [cytosol] + 15.7402 Xanthine [extracellular space] + 19.0368 L-Xylulose 5-phosphate [cytosol] + 121.828 D-Xylose [cytosol] + 19.0015 D-Xylose [extracellular space] + 22.2219 Zinc [cytosol] -> 9.1013 (S)-2-Aceto-2-hydroxybutanoate [cytosol] + 0.0513817 3-Methyl-2-oxobutanoate [cytosol] + 28.2358 ADP C10H12N5O10P2 [cytosol] + 1.83415 D-Alanine [cytosol] + AMP C10H12N5O7P [cytosol] + 2.67257 D-Fructose [cytosol] + 163.975 Glyceraldehyde 3-phosphate [cytosol] + 3.27895 GDP C10H12N5O11P2 [cytosol] + 0.0513817 L-Glutamate [cytosol] + 37.4768 H+ [cytosol] + 163.975 Indole [cytosol] + Phosphatidylethanolamine (dioctadec-11-enoyl, n-C18:1) [cytosol] + 25.3358 Phosphate [cytosol] + 26.3279 Diphosphate [cytosol] + 4.44089e-16 Pyruvate [cytosol] + 1.08358e-13 D-Ribose [cytosol] + 19.0368 L-Ribulose 5-phosphate [cytosol] + 9.1013 Thiamine diphosphate [cytosol] + 4.46984 UDP-N-acetylmuramoyl-L-alanyl-D-gamma-glutamyl-meso-2,6-diaminopimelate [cytosol] + 5.40864 UMP C9H11N2O9P [cytosol] + 14.1881 L-Valine [extracellular space] + 10.6035 Xanthine [periplasm] + 23.1982 Xanthosine 5'-phosphate [cytosol] + 2.90003 D-Xylulose 5-phosphate [cytosol] + 17.698 D-Xylose [periplasm] + 120.231 D-Xylulose [cytosol] + 22.2219 Zinc [periplasm]
   Genes: KPN_03245 and KPN_01253 and KPN_01254 and KPN_04627 and KPN_02306 and KPN_02821 and KPN_01912 and KPN_02519 and KPN_03396 and KPN_00363 and KPN_04269 and KPN_03816 and KPN_03817 and KPN_03818 and KPN_03819 and KPN_03822 and KPN_02636 and KPN_03936 and KPN_04590 and KPN_04013 and KPN_02636 and KPN_00250 and KPN_03929 and KPN_03929 and KPN_03928 and KPN_03930 and KPN_03931 and KPN_03932 and KPN_02872 and KPN_02636 and KPN_03835 and KPN_04222 and KPN_04267 and KPN_04268

7. 2-acyl-glycerophospho-glycerol acyltransferase (n-C16:1) (2AGPGAT161)
   2-Acyl-sn-glycero-3-phosphoglycerol (n-C16:1) [cytosol] + 11.6535 2-Oxobutanoate [cytosol] + 1.13687e-13 C'-(3-Indolyl)-glycerol 3-phosphate [cytosol] + 0.923137 3-Methyl-2-oxobutanoate [cytosol] + 1.77636e-15 L-alanine-D-glutamate-meso-2,6-diaminoheptanedioate [cytosol] + 1.77636e-15 2-Oxoglutarate [cytosol] + 0.923137 L-Alanine [cytosol] + 80.728 ATP C10H12N5O13P3 [cytosol] + 8.79025 D-Glucose [cytosol] + 6.09246 GTP C10H12N5O14P3 [cytosol] + 83.018 H2O [cytosol] + 50.9634 H+ [periplasm] + Hexadecenoate (n-C16:1) [cytosol] + 11.6535 Hydroxy ethyl Thiamin diphosphate [cytosol] + 26.6496 5-Phospho-alpha-D-ribose 1-diphosphate [cytosol] + 1.77636e-15 UDP-N-acetylmuramate [cytosol] + 3.01042 UDP-N-acetylmuramoyl-L-alanyl-D-gamma-glutamyl-meso-2,6-diaminopimelate-D-alanine [cytosol] + 1.10424 Uracil [cytosol] + 30.9856 Uridine [extracellular space] + 67.5323 L-Valine [periplasm] + 8.17703 Xanthine [cytosol] + 8.93069e-14 Xanthine [extracellular space] + 16.2409 Xanthine [periplasm] + 293.145 L-Xylulose 5-phosphate [cytosol] + 1.42109e-14 D-Xylose [extracellular space] + 18.5339 D-Xylose [periplasm] + 75.4258 Zinc [cytosol] -> 11.6535 (S)-2-Aceto-2-hydroxybutanoate [cytosol] + 79.728 ADP C10H12N5O10P2 [cytosol] + 3.01042 D-Alanine [cytosol] + AMP C10H12N5O7P [cytosol] + 8.79025 D-Fructose [cytosol] + 1.13687e-13 Glyceraldehyde 3-phosphate [cytosol] + 6.09246 GDP C10H12N5O11P2 [cytosol] + 1.77636e-15 L-Glutamate [cytosol] + 136.784 H+ [cytosol] + 1.13687e-13 Indole [cytosol] + Phosphatidylglycerol (dihexadec-9-enoyl, n-C16:1) [cytosol] + 78.8801 Phosphate [cytosol] + 27.6496 Diphosphate [cytosol] + 0.923137 Pyruvate [cytosol] + 1.12744 D-Ribose [cytosol] + 293.145 L-Ribulose 5-phosphate [cytosol] + 11.6535 Thiamine diphosphate [cytosol] + 3.01042 UDP-N-acetylmuramoyl-L-alanyl-D-gamma-glutamyl-meso-2,6-diaminopimelate [cytosol] + 8.32414 UMP C9H11N2O9P [cytosol] + 10.6699 Uridine [cytosol] + 13.0958 Uridine [periplasm] + 2.67623 L-Valine [cytosol] + 65.7792 L-Valine [extracellular space] + 24.418 Xanthosine 5'-phosphate [cytosol] + 0.847886 D-Xylulose 5-phosphate [cytosol] + 1.12822 D-Xylose [cytosol] + 16.5578 D-Xylulose [cytosol] + 75.4258 Zinc [periplasm]
   Genes: KPN_03245 and KPN_01253 and KPN_01254 and KPN_04627 and KPN_02306 and KPN_02821 and KPN_01912 and KPN_02519 and KPN_03396 and KPN_00363 and KPN_04269 and KPN_03816 and KPN_03817 and KPN_03818 and KPN_03819 and KPN_03822 and KPN_02636 and KPN_03936 and KPN_04590 and KPN_04013 and KPN_02636 and KPN_00250 and KPN_03929 and KPN_03929 and KPN_03928 and KPN_03930 and KPN_03931 and KPN_03932 and KPN_02872 and KPN_02636 and KPN_03835 and KPN_04222 and KPN_04267 and KPN_04268

8. 2-acyl-glycerophospho-glycerol acyltransferase (n-C14:0) (2AGPGAT140)
   2-Acyl-sn-glycero-3-phosphoglycerol (n-C14:0) [cytosol] + 3.80785 2-Oxobutanoate [cytosol] + 202.446 C'-(3-Indolyl)-glycerol 3-phosphate [cytosol] + 0.104024 L-alanine-D-glutamate-meso-2,6-diaminoheptanedioate [cytosol] + 4.41239 2-Oxoglutarate [cytosol] + 2.54052 L-Alanine [cytosol] + 74.4967 ATP C10H12N5O13P3 [cytosol] + 62.239 D-Glucose [cytosol] + 6.91331 GTP C10H12N5O14P3 [cytosol] + 236.801 H2O [cytosol] + 48.5974 H+ [periplasm] + 3.80785 Hydroxy ethyl Thiamin diphosphate [cytosol] + 22.9044 5-Phospho-alpha-D-ribose 1-diphosphate [cytosol] + Tetradecanoate (n-C14:0) [cytosol] + 0.104024 UDP-N-acetylmuramate [cytosol] + 162.569 UDP-N-acetylmuramoyl-L-alanyl-D-gamma-glutamyl-meso-2,6-diaminopimelate-D-alanine [cytosol] + 10.1243 Uracil [cytosol] + 4.29708 Uridine [cytosol] + 12.425 Uridine [extracellular space] + 22.9057 L-Valine [periplasm] + 0.453212 Xanthine [cytosol] + 6.28267 Xanthine [extracellular space] + 5.20507 Xanthine [periplasm] + 6.61197 L-Xylulose 5-phosphate [cytosol] + 318.942 D-Xylose [cytosol] + 49.0522 D-Xylose [extracellular space] + 103.401 Zinc [cytosol] -> 3.80785 (S)-2-Aceto-2-hydroxybutanoate [cytosol] + 1.87187 3-Methyl-2-oxobutanoate [cytosol] + 73.4967 ADP C10H12N5O10P2 [cytosol] + 162.569 D-Alanine [cytosol] + AMP C10H12N5O7P [cytosol] + 62.239 D-Fructose [cytosol] + 202.446 Glyceraldehyde 3-phosphate [cytosol] + 6.91331 GDP C10H12N5O11P2 [cytosol] + 4.41239 L-Glutamate [cytosol] + 129.007 H+ [cytosol] + 202.446 Indole [cytosol] + Phosphatidylglycerol (ditetradecanoyl, n-C14:0) [cytosol] + 73.4967 Phosphate [cytosol] + 23.9044 Diphosphate [cytosol] + 2.54052 Pyruvate [cytosol] + 0.839182 D-Ribose [cytosol] + 6.61197 L-Ribulose 5-phosphate [cytosol] + 3.80785 Thiamine diphosphate [cytosol] + 162.673 UDP-N-acetylmuramoyl-L-alanyl-D-gamma-glutamyl-meso-2,6-diaminopimelate [cytosol] + 17.8768 UMP C9H11N2O9P [cytosol] + 8.96954 Uridine [periplasm] + 0.674788 L-Valine [cytosol] + 20.3591 L-Valine [extracellular space] + 11.941 Xanthosine 5'-phosphate [cytosol] + 8.88178e-16 D-Xylulose 5-phosphate [cytosol] + 47.9528 D-Xylose [periplasm] + 320.041 D-Xylulose [cytosol] + 103.401 Zinc [periplasm]
   Genes: KPN_03245 and KPN_01253 and KPN_01254 and KPN_04627 and KPN_02306 and KPN_02821 and KPN_01912 and KPN_02519 and KPN_03396 and KPN_00363 and KPN_04269 and KPN_03816 and KPN_03817 and KPN_03818 and KPN_03819 and KPN_03822 and KPN_02636 and KPN_03936 and KPN_04590 and KPN_04013 and KPN_02636 and KPN_00250 and KPN_03929 and KPN_03929 and KPN_03928 and KPN_03930 and KPN_03931 and KPN_03932 and KPN_02872 and KPN_02636 and KPN_03835 and KPN_04222 and KPN_04267 and KPN_04268

9. Cardiolipin hydrolase (periplasm, n-C14:0) (CLPNH140pp)
   1.29604 2-Oxobutanoate [cytosol] + 217.539 C'-(3-Indolyl)-glycerol 3-phosphate [cytosol] + 1.02475 3-Methyl-2-oxobutanoate [cytosol] + 2.65375 L-alanine-D-glutamate-meso-2,6-diaminoheptanedioate [cytosol] + 0.0151953 2-Oxoglutarate [cytosol] + 1.03995 L-Alanine [cytosol] + 21.7624 ATP C10H12N5O13P3 [cytosol] + 1.35567 D-Glucose [cytosol] + 5.79998 GTP C10H12N5O14P3 [cytosol] + 239.977 H2O [cytosol] + H2O [periplasm] + 20.6025 H+ [periplasm] + 1.29604 Hydroxy ethyl Thiamin diphosphate [cytosol] + Phosphatidylglycerol (ditetradecanoyl, n-C14:0) [periplasm] + 13.6316 5-Phospho-alpha-D-ribose 1-diphosphate [cytosol] + 2.65375 UDP-N-acetylmuramate [cytosol] + 219.047 UDP-N-acetylmuramoyl-L-alanyl-D-gamma-glutamyl-meso-2,6-diaminopimelate-D-alanine [cytosol] + 7.13055 Uridine [cytosol] + 108.975 Uridine [extracellular space] + 3.53933 L-Valine [periplasm] + 6.48641 Xanthine [cytosol] + 30.3859 Xanthine [extracellular space] + 16.974 L-Xylulose 5-phosphate [cytosol] + 60.6921 D-Xylose [cytosol] + 19.1187 D-Xylose [extracellular space] + 16.1618 Zinc [cytosol] -> 1.29604 (S)-2-Aceto-2-hydroxybutanoate [cytosol] + 21.7624 ADP C10H12N5O10P2 [cytosol] + 219.047 D-Alanine [cytosol] + 1.35567 D-Fructose [cytosol] + 217.539 Glyceraldehyde 3-phosphate [cytosol] + 5.79998 GDP C10H12N5O11P2 [cytosol] + 0.0151953 L-Glutamate [cytosol] + Glycerol [periplasm] + 49.1648 H+ [cytosol] + 217.539 Indole [cytosol] + 1,2-ditetradecanoyl-sn-glycerol 3-phosphate [periplasm] + 21.495 Phosphate [cytosol] + 13.6316 Diphosphate [cytosol] + 1.03995 Pyruvate [cytosol] + 2.08909 D-Ribose [cytosol] + 16.974 L-Ribulose 5-phosphate [cytosol] + 1.29604 Thiamine diphosphate [cytosol] + 221.7 UDP-N-acetylmuramoyl-L-alanyl-D-gamma-glutamyl-meso-2,6-diaminopimelate [cytosol] + 5.79998 UMP C9H11N2O9P [cytosol] + 2.08909 Uracil [cytosol] + 108.216 Uridine [periplasm] + 2.2929 L-Valine [cytosol] + 2.27118 L-Valine [extracellular space] + 23.2408 Xanthine [periplasm] + 13.6316 Xanthosine 5'-phosphate [cytosol] + 0.267344 D-Xylulose 5-phosphate [cytosol] + 4.00852 D-Xylose [periplasm] + 75.5349 D-Xylulose [cytosol] + 16.1618 Zinc [periplasm]
   Genes: KPN_02190 and KPN_01253 and KPN_01254 and KPN_04627 and KPN_02306 and KPN_02821 and KPN_01912 and KPN_02519 and KPN_03396 and KPN_00363 and KPN_04269 and KPN_03816 and KPN_03817 and KPN_03818 and KPN_03819 and KPN_03822 and KPN_02636 and KPN_03936 and KPN_04590 and KPN_04013 and KPN_02636 and KPN_00250 and KPN_03929 and KPN_03929 and KPN_03928 and KPN_03930 and KPN_03931 and KPN_03932 and KPN_02872 and KPN_02636 and KPN_03835 and KPN_04222 and KPN_04267 and KPN_04268

10. Lysophospholipase L1 (2-acylglycerophosphotidate, n-C14:0) (LPLIPAL1A140pp), EC 3.1.1.5
   2 H2O + 1,2-ditetradecanoyl-sn-glycerol 3-phosphate -> Glycerol 3-phosphate + 2 H+ + 2 Tetradecanoate (n-C14:0)  (periplasm)
   Genes: KPN_00472 and KPN_04316

11. CDP-Diacylglycerol pyrophostatase (n-C12:0) (CDAPPA120), EC 3.6.1.26
   8.47139 2-Oxobutanoate [cytosol] + 55.0828 C'-(3-Indolyl)-glycerol 3-phosphate [cytosol] + 3.42897 L-alanine-D-glutamate-meso-2,6-diaminoheptanedioate [cytosol] + 1.29541 2-Oxoglutarate [cytosol] + 0.9201 L-Alanine [cytosol] + 84.3016 ATP C10H12N5O13P3 [cytosol] + CDP-1,2-didodecanoylglycerol [cytosol] + 27.9144 D-Glucose [cytosol] + 35.486 GTP C10H12N5O14P3 [cytosol] + 161.253 H2O [cytosol] + 221.648 H+ [periplasm] + 8.47139 Hydroxy ethyl Thiamin diphosphate [cytosol] + 12.2213 5-Phospho-alpha-D-ribose 1-diphosphate [cytosol] + 3.42897 UDP-N-acetylmuramate [cytosol] + 80.0745 UDP-N-acetylmuramoyl-L-alanyl-D-gamma-glutamyl-meso-2,6-diaminopimelate-D-alanine [cytosol] + 2.23315 Uracil [cytosol] + 9.55502 Uridine [cytosol] + 53.134 Uridine [extracellular space] + 59.4548 L-Valine [periplasm] + 4.99961 Xanthine [cytosol] + 1.03601e-13 Xanthine [extracellular space] + 4.54321 Xanthine [periplasm] + 0.11336 L-Xylulose 5-phosphate [cytosol] + 383.523 D-Xylose [cytosol] + 3.4126 D-Xylose [extracellular space] + 185.933 D-Xylose [periplasm] + 62.8272 Zinc [cytosol] -> 8.47139 (S)-2-Aceto-2-hydroxybutanoate [cytosol] + 0.37531 3-Methyl-2-oxobutanoate [cytosol] + 84.3016 ADP C10H12N5O10P2 [cytosol] + 80.0745 D-Alanine [cytosol] + CMP C9H12N3O8P [cytosol] + 27.9144 D-Fructose [cytosol] + 55.0828 Glyceraldehyde 3-phosphate [cytosol] + 35.486 GDP C10H12N5O11P2 [cytosol] + 1.29541 L-Glutamate [cytosol] + 343.436 H+ [cytosol] + 55.0828 Indole [cytosol] + 1,2-didodecanoyl-sn-glycerol 3-phosphate [cytosol] + 83.162 Phosphate [cytosol] + 12.2213 Diphosphate [cytosol] + 0.9201 Pyruvate [cytosol] + 0.44529 D-Ribose [cytosol] + 0.11336 L-Ribulose 5-phosphate [cytosol] + 8.47139 Thiamine diphosphate [cytosol] + 83.5035 UDP-N-acetylmuramoyl-L-alanyl-D-gamma-glutamyl-meso-2,6-diaminopimelate [cytosol] + 38.1644 UMP C9H11N2O9P [cytosol] + 26.7578 Uridine [periplasm] + 17.9142 L-Valine [cytosol] + 41.1653 L-Valine [extracellular space] + 9.54282 Xanthosine 5'-phosphate [cytosol] + 1.13961 D-Xylulose 5-phosphate [cytosol] + 571.728 D-Xylulose [cytosol] + 62.8272 Zinc [periplasm]
   Genes: KPN_04007 and KPN_01253 and KPN_01254 and KPN_04627 and KPN_02306 and KPN_02821 and KPN_01912 and KPN_02519 and KPN_03396 and KPN_00363 and KPN_04269 and KPN_03816 and KPN_03817 and KPN_03818 and KPN_03819 and KPN_03822 and KPN_02636 and KPN_03936 and KPN_04590 and KPN_04013 and KPN_02636 and KPN_00250 and KPN_03929 and KPN_03929 and KPN_03928 and KPN_03930 and KPN_03931 and KPN_03932 and KPN_02872 and KPN_02636 and KPN_03835 and KPN_04222 and KPN_04267 and KPN_04268

12. Cardiolipin hydrolase (periplasm, n-C18:0) (CLPNH180pp)
   3.36061 2-Oxobutanoate [cytosol] + 1.13687e-13 C'-(3-Indolyl)-glycerol 3-phosphate [cytosol] + 5.12169 3-Methyl-2-oxobutanoate [cytosol] + 6.73156 L-alanine-D-glutamate-meso-2,6-diaminoheptanedioate [cytosol] + 0.341482 2-Oxoglutarate [cytosol] + 5.46317 L-Alanine [cytosol] + 48.8967 ATP C10H12N5O13P3 [cytosol] + 19.7742 D-Glucose [cytosol] + 17.9849 GTP C10H12N5O14P3 [cytosol] + 106.601 H2O [cytosol] + H2O [periplasm] + 37.6624 H+ [periplasm] + 3.36061 Hydroxy ethyl Thiamin diphosphate [cytosol] + Phosphatidylglycerol (dioctadecanoyl, n-C18:0) [periplasm] + 87.7355 5-Phospho-alpha-D-ribose 1-diphosphate [cytosol] + 6.73156 UDP-N-acetylmuramate [cytosol] + 62.1882 UDP-N-acetylmuramoyl-L-alanyl-D-gamma-glutamyl-meso-2,6-diaminopimelate-D-alanine [cytosol] + 6.43419 Uridine [cytosol] + 13.3354 Uridine [extracellular space] + 0.844943 Uridine [periplasm] + 1125.25 L-Valine [periplasm] + 84.1964 Xanthine [cytosol] + 1.29674e-12 Xanthine [extracellular space] + 1.40281 Xanthine [periplasm] + 7.78412 L-Xylulose 5-phosphate [cytosol] + 66.8163 D-Xylose [cytosol] + 44.149 D-Xylose [extracellular space] + 46.654 Zinc [cytosol] -> 3.36061 (S)-2-Aceto-2-hydroxybutanoate [cytosol] + 48.8967 ADP C10H12N5O10P2 [cytosol] + 62.1882 D-Alanine [cytosol] + 19.7742 D-Fructose [cytosol] + 1.13687e-13 Glyceraldehyde 3-phosphate [cytosol] + 17.9849 GDP C10H12N5O11P2 [cytosol] + 0.341482 L-Glutamate [cytosol] + Glycerol [periplasm] + 105.544 H+ [cytosol] + 1.13687e-13 Indole [cytosol] + 1,2-dioctadecanoyl-sn-glycerol 3-phosphate [periplasm] + 48.5145 Phosphate [cytosol] + 87.7355 Diphosphate [cytosol] + 5.46317 Pyruvate [cytosol] + 2.62964 D-Ribose [cytosol] + 7.78412 L-Ribulose 5-phosphate [cytosol] + 3.36061 Thiamine diphosphate [cytosol] + 68.9198 UDP-N-acetylmuramoyl-L-alanyl-D-gamma-glutamyl-meso-2,6-diaminopimelate [cytosol] + 20.1213 UMP C9H11N2O9P [cytosol] + 0.493274 Uracil [cytosol] + 21.185 L-Valine [cytosol] + 1109.19 L-Valine [extracellular space] + 85.5992 Xanthosine 5'-phosphate [cytosol] + 0.382185 D-Xylulose 5-phosphate [cytosol] + 42.0043 D-Xylose [periplasm] + 68.5789 D-Xylulose [cytosol] + 46.654 Zinc [periplasm]
   Genes: KPN_02190 and KPN_01253 and KPN_01254 and KPN_04627 and KPN_02306 and KPN_02821 and KPN_01912 and KPN_02519 and KPN_03396 and KPN_00363 and KPN_04269 and KPN_03816 and KPN_03817 and KPN_03818 and KPN_03819 and KPN_03822 and KPN_02636 and KPN_03936 and KPN_04590 and KPN_04013 and KPN_02636 and KPN_00250 and KPN_03929 and KPN_03929 and KPN_03928 and KPN_03930 and KPN_03931 and KPN_03932 and KPN_02872 and KPN_02636 and KPN_03835 and KPN_04222 and KPN_04267 and KPN_04268

13. Lysophospholipase L1 (2-acylglycerophosphotidate, n-C18:0) (LPLIPAL1A180pp), EC 3.1.1.5
   2 H2O + 1,2-dioctadecanoyl-sn-glycerol 3-phosphate -> Glycerol 3-phosphate + 2 H+ + 2 Octadecanoate (n-C18:0)  (periplasm)
   Genes: KPN_00472 and KPN_04316

14. Cardiolipin hydrolase (periplasm, n-C16:0) (CLPNH160pp)
   4.31122 2-Oxobutanoate [cytosol] + 1.13687e-13 C'-(3-Indolyl)-glycerol 3-phosphate [cytosol] + 3.48334 3-Methyl-2-oxobutanoate [cytosol] + 1.5275 L-alanine-D-glutamate-meso-2,6-diaminoheptanedioate [cytosol] + 0.341482 2-Oxoglutarate [cytosol] + 3.82482 L-Alanine [cytosol] + 49.8919 ATP C10H12N5O13P3 [cytosol] + Cardiolipin (tetrahexadecanoyl, n-C16:0) [periplasm] + 10.1459 D-Glucose [cytosol] + 17.9849 GTP C10H12N5O14P3 [cytosol] + 58.2782 H2O [cytosol] + H2O [periplasm] + 63.1977 H+ [periplasm] + 4.31122 Hydroxy ethyl Thiamin diphosphate [cytosol] + 16.2423 5-Phospho-alpha-D-ribose 1-diphosphate [cytosol] + 1.5275 UDP-N-acetylmuramate [cytosol] + 9.49667 UDP-N-acetylmuramoyl-L-alanyl-D-gamma-glutamyl-meso-2,6-diaminopimelate-D-alanine [cytosol] + 0.599806 Uracil [cytosol] + 44.5256 Uridine [extracellular space] + 59.0879 L-Valine [periplasm] + 2.92245 Xanthine [cytosol] + 5.88146 Xanthine [extracellular space] + 6.42139 Xanthine [periplasm] + 2.94875e-13 L-Xylulose 5-phosphate [cytosol] + 83.9453 D-Xylose [cytosol] + 22.421 D-Xylose [extracellular space] + 44.9398 Zinc [cytosol] -> 4.31122 (S)-2-Aceto-2-hydroxybutanoate [cytosol] + 49.8919 ADP C10H12N5O10P2 [cytosol] + 9.49667 D-Alanine [cytosol] + 10.1459 D-Fructose [cytosol] + 1.13687e-13 Glyceraldehyde 3-phosphate [cytosol] + 17.9849 GDP C10H12N5O11P2 [cytosol] + 0.341482 L-Glutamate [cytosol] + 132.075 H+ [cytosol] + 1.13687e-13 Indole [cytosol] + 1,2-dihexadecanoyl-sn-glycerol 3-phosphate [periplasm] + Phosphatidylglycerol (dihexadecanoyl, n-C16:0) [periplasm] + 49.8919 Phosphate [cytosol] + 16.2423 Diphosphate [cytosol] + 3.82482 Pyruvate [cytosol] + 0.417149 D-Ribose [cytosol] + 2.94875e-13 L-Ribulose 5-phosphate [cytosol] + 4.31122 Thiamine diphosphate [cytosol] + 11.0242 UDP-N-acetylmuramoyl-L-alanyl-D-gamma-glutamyl-meso-2,6-diaminopimelate [cytosol] + 19.0019 UMP C9H11N2O9P [cytosol] + 2.20266 Uridine [cytosol] + 23.9209 Uridine [periplasm] + 32.7267 L-Valine [cytosol] + 29.8445 L-Valine [extracellular space] + 15.2253 Xanthosine 5'-phosphate [cytosol] + 5.55112e-17 D-Xylulose 5-phosphate [cytosol] + 16.9497 D-Xylose [periplasm] + 89.4166 D-Xylulose [cytosol] + 44.9398 Zinc [periplasm]
   Genes: KPN_01253 and KPN_01254 and KPN_04627 and KPN_02306 and KPN_02821 and KPN_01912 and KPN_02519 and KPN_03396 and KPN_00363 and KPN_04269 and KPN_03816 and KPN_03817 and KPN_03818 and KPN_03819 and KPN_03822 and KPN_02636 and KPN_03936 and KPN_04590 and KPN_04013 and KPN_02636 and KPN_00250 and KPN_03929 and KPN_03929 and KPN_03928 and KPN_03930 and KPN_03931 and KPN_03932 and KPN_02872 and KPN_02636 and KPN_03835 and KPN_04222 and KPN_04267 and KPN_04268

15. Lysophospholipase L1 (2-acylglycerophosphotidate, n-C16:0) (LPLIPAL1A160pp), EC 3.1.1.5
   2 H2O + 1,2-dihexadecanoyl-sn-glycerol 3-phosphate -> Glycerol 3-phosphate + 2 H+ + 2 Hexadecanoate (n-C16:0)  (periplasm)
   Genes: KPN_00472 and KPN_04316

16. Lysophospholipase L1 (2-acylglycerophosphoglycerol, n-C16:0) (LPLIPAL1G160pp)
   2 H2O + Phosphatidylglycerol (dihexadecanoyl, n-C16:0) -> Glycerophosphoglycerol + 2 H+ + 2 Hexadecanoate (n-C16:0)  (periplasm)
   Genes: KPN_00472 and KPN_04316

17. CDP-Diacylglycerol pyrophostatase (n-C18:1) (CDAPPA181), EC 3.6.1.26
   2.37745 2-Oxobutanoate [cytosol] + 59.3631 C'-(3-Indolyl)-glycerol 3-phosphate [cytosol] + 1.98407 L-alanine-D-glutamate-meso-2,6-diaminoheptanedioate [cytosol] + 1.96009 2-Oxoglutarate [cytosol] + 1.05443 L-Alanine [cytosol] + 29.0713 ATP C10H12N5O13P3 [cytosol] + CDP-1,2-dioctadec-11-enoylglycerol [cytosol] + 70.1697 D-Glucose [cytosol] + 15.6998 GTP C10H12N5O14P3 [cytosol] + 101.531 H2O [cytosol] + 43.3553 H+ [periplasm] + 2.37745 Hydroxy ethyl Thiamin diphosphate [cytosol] + 3.69271 5-Phospho-alpha-D-ribose 1-diphosphate [cytosol] + 1.98407 UDP-N-acetylmuramate [cytosol] + 73.2079 UDP-N-acetylmuramoyl-L-alanyl-D-gamma-glutamyl-meso-2,6-diaminopimelate-D-alanine [cytosol] + 3.33665 Uracil [cytosol] + 5.17907 Uridine [cytosol] + 2.84217e-14 Uridine [extracellular space] + 10.8768 Uridine [periplasm] + 89.3896 L-Valine [periplasm] + 15.3957 Xanthine [extracellular space] + 1.54707 L-Xylulose 5-phosphate [cytosol] + 104.479 D-Xylose [cytosol] + 41.3853 D-Xylose [extracellular space] + 19.6492 Zinc [cytosol] -> 2.37745 (S)-2-Aceto-2-hydroxybutanoate [cytosol] + 0.905665 3-Methyl-2-oxobutanoate [cytosol] + 29.0713 ADP C10H12N5O10P2 [cytosol] + 73.2079 D-Alanine [cytosol] + CMP C9H12N3O8P [cytosol] + 70.1697 D-Fructose [cytosol] + 59.3631 Glyceraldehyde 3-phosphate [cytosol] + 15.6998 GDP C10H12N5O11P2 [cytosol] + 1.96009 L-Glutamate [cytosol] + 90.1263 H+ [cytosol] + 59.3631 Indole [cytosol] + 1,2-dioctadec-11-enoyl-sn-glycerol 3-phosphate [cytosol] + 28.9515 Phosphate [cytosol] + 3.69271 Diphosphate [cytosol] + 1.05443 Pyruvate [cytosol] + 0.356058 D-Ribose [cytosol] + 1.54707 L-Ribulose 5-phosphate [cytosol] + 2.37745 Thiamine diphosphate [cytosol] + 75.192 UDP-N-acetylmuramoyl-L-alanyl-D-gamma-glutamyl-meso-2,6-diaminopimelate [cytosol] + 19.3925 UMP C9H11N2O9P [cytosol] + 21.7048 L-Valine [cytosol] + 66.7792 L-Valine [extracellular space] + 15.3863 Xanthine [cytosol] + 0.00942601 Xanthine [periplasm] + 1.77636e-15 Xanthosine 5'-phosphate [cytosol] + 0.119746 D-Xylulose 5-phosphate [cytosol] + 39.5853 D-Xylose [periplasm] + 106.16 D-Xylulose [cytosol] + 19.6492 Zinc [periplasm]
   Genes: KPN_04007 and KPN_01253 and KPN_01254 and KPN_04627 and KPN_02306 and KPN_02821 and KPN_01912 and KPN_02519 and KPN_03396 and KPN_00363 and KPN_04269 and KPN_03816 and KPN_03817 and KPN_03818 and KPN_03819 and KPN_03822 and KPN_02636 and KPN_03936 and KPN_04590 and KPN_04013 and KPN_02636 and KPN_00250 and KPN_03929 and KPN_03929 and KPN_03928 and KPN_03930 and KPN_03931 and KPN_03932 and KPN_02872 and KPN_02636 and KPN_03835 and KPN_04222 and KPN_04267 and KPN_04268

18. 2-acyl-glycerophospho-ethanolamine acyltransferase (n-C12:0) (2AGPEAT120)
   2-Acyl-sn-glycero-3-phosphoethanolamine (n-C12:0) [cytosol] + 1.82971 2-Oxobutanoate [cytosol] + 234.915 C'-(3-Indolyl)-glycerol 3-phosphate [cytosol] + 50.1253 3-Methyl-2-oxobutanoate [cytosol] + 4 ACP [cytosol] + 1.26363 L-alanine-D-glutamate-meso-2,6-diaminoheptanedioate [cytosol] + 4 Acetyl-CoA [cytosol] + 1.35475 2-Oxoglutarate [cytosol] + 51.48 L-Alanine [cytosol] + 130.283 ATP C10H12N5O13P3 [cytosol] + Dodecanoate (n-C12:0) [cytosol] + 8.79025 D-Glucose [cytosol] + 0.592765 GTP C10H12N5O14P3 [cytosol] + 207.943 H2O [cytosol] + 21.0035 H+ [periplasm] + 4 Bicarbonate [cytosol] + 1.82971 Hydroxy ethyl Thiamin diphosphate [cytosol] + 10.1197 5-Phospho-alpha-D-ribose 1-diphosphate [cytosol] + 1.26363 UDP-N-acetylmuramate [cytosol] + 85.4781 UDP-N-acetylmuramoyl-L-alanyl-D-gamma-glutamyl-meso-2,6-diaminopimelate-D-alanine [cytosol] + 2.58465 Uracil [cytosol] + 21.3924 Uridine [extracellular space] + 11.8608 L-Valine [periplasm] + 6.94841 Xanthine [cytosol] + 197.001 Xanthine [extracellular space] + 19.2661 L-Xylulose 5-phosphate [cytosol] + 282.688 D-Xylose [cytosol] + 106.12 D-Xylose [extracellular space] + 115.988 Zinc [cytosol] -> 1.82971 (S)-2-Aceto-2-hydroxybutanoate [cytosol] + 129.283 ADP C10H12N5O10P2 [cytosol] + 85.4781 D-Alanine [cytosol] + AMP C10H12N5O7P [cytosol] + 4 CoA [cytosol] + 8.79025 D-Fructose [cytosol] + 234.915 Glyceraldehyde 3-phosphate [cytosol] + 0.592765 GDP C10H12N5O11P2 [cytosol] + 1.35475 L-Glutamate [cytosol] + 150.879 H+ [cytosol] + 234.915 Indole [cytosol] + 4 Malonyl-[acyl-carrier protein] [cytosol] + Phosphatidylethanolamine (didodecanoyl, n-C12:0) [cytosol] + 127.142 Phosphate [cytosol] + 11.1197 Diphosphate [cytosol] + 51.48 Pyruvate [cytosol] + 0.586673 D-Ribose [cytosol] + 19.2661 L-Ribulose 5-phosphate [cytosol] + 1.82971 Thiamine diphosphate [cytosol] + 86.7417 UDP-N-acetylmuramoyl-L-alanyl-D-gamma-glutamyl-meso-2,6-diaminopimelate [cytosol] + 3.76409 UMP C9H11N2O9P [cytosol] + 10.5049 Uridine [cytosol] + 9.70799 Uridine [periplasm] + 51.8784 L-Valine [cytosol] + 10.1077 L-Valine [extracellular space] + 197.001 Xanthine [periplasm] + 6.94841 Xanthosine 5'-phosphate [cytosol] + 2.14028 D-Xylulose 5-phosphate [cytosol] + 92.6638 D-Xylose [periplasm] + 294.004 D-Xylulose [cytosol] + 115.988 Zinc [periplasm]
   Genes: KPN_03245 and KPN_00198 and KPN_02706 and KPN_03664 and KPN_03665 and KPN_01090 and KPN_01092 and KPN_01253 and KPN_01254 and KPN_04627 and KPN_02306 and KPN_02821 and KPN_01912 and KPN_02519 and KPN_03396 and KPN_00363 and KPN_04269 and KPN_03816 and KPN_03817 and KPN_03818 and KPN_03819 and KPN_03822 and KPN_02636 and KPN_03936 and KPN_04590 and KPN_04013 and KPN_02636 and KPN_00250 and KPN_03929 and KPN_03929 and KPN_03928 and KPN_03930 and KPN_03931 and KPN_03932 and KPN_02872 and KPN_02636 and KPN_03835 and KPN_04222 and KPN_04267 and KPN_04268

19. Cardiolipin hydrolase (periplasm, n-C16:1) (CLPNH161pp)
   6.66134e-16 2-Oxobutanoate [cytosol] + 172.54 C'-(3-Indolyl)-glycerol 3-phosphate [cytosol] + 1.82886 3-Methyl-2-oxobutanoate [cytosol] + 0.475494 L-alanine-D-glutamate-meso-2,6-diaminoheptanedioate [cytosol] + 0.0151953 2-Oxoglutarate [cytosol] + 1.84406 L-Alanine [cytosol] + 13.0929 ATP C10H12N5O13P3 [cytosol] + Cardiolipin (tetrahexadec-9-enoyl, n-C16:1) [periplasm] + 8.79025 D-Glucose [cytosol] + 17.9849 GTP C10H12N5O14P3 [cytosol] + 329.462 H2O [cytosol] + H2O [periplasm] + 19.8434 H+ [periplasm] + 6.66134e-16 Hydroxy ethyl Thiamin diphosphate [cytosol] + 29.3772 5-Phospho-alpha-D-ribose 1-diphosphate [cytosol] + 0.475494 UDP-N-acetylmuramate [cytosol] + 316.825 UDP-N-acetylmuramoyl-L-alanyl-D-gamma-glutamyl-meso-2,6-diaminopimelate-D-alanine [cytosol] + 7.25147 Uracil [cytosol] + 9.65537 Uridine [cytosol] + 2.1416 Uridine [extracellular space] + 6.62794 Uridine [periplasm] + 3.95496 L-Valine [periplasm] + 12.7167 Xanthine [cytosol] + 3.29462 Xanthine [extracellular space] + 5.67443 Xanthine [periplasm] + 1.54707 L-Xylulose 5-phosphate [cytosol] + 143.658 D-Xylose [cytosol] + 19.0771 D-Xylose [extracellular space] + 2.9648 Zinc [cytosol] -> 6.66134e-16 (S)-2-Aceto-2-hydroxybutanoate [cytosol] + 13.0929 ADP C10H12N5O10P2 [cytosol] + 316.825 D-Alanine [cytosol] + 8.79025 D-Fructose [cytosol] + 172.54 Glyceraldehyde 3-phosphate [cytosol] + 17.9849 GDP C10H12N5O11P2 [cytosol] + 0.0151953 L-Glutamate [cytosol] + 51.9212 H+ [cytosol] + 172.54 Indole [cytosol] + 1,2-dihexadec-9-enoyl-sn-glycerol 3-phosphate [periplasm] + Phosphatidylglycerol (dihexadec-9-enoyl, n-C16:1) [periplasm] + 12.6731 Phosphate [cytosol] + 29.3772 Diphosphate [cytosol] + 1.84406 Pyruvate [cytosol] + 0.440005 D-Ribose [cytosol] + 1.54707 L-Ribulose 5-phosphate [cytosol] + 6.66134e-16 Thiamine diphosphate [cytosol] + 317.3 UDP-N-acetylmuramoyl-L-alanyl-D-gamma-glutamyl-meso-2,6-diaminopimelate [cytosol] + 25.6764 UMP C9H11N2O9P [cytosol] + 4.96664 L-Valine [cytosol] + 0.817178 L-Valine [extracellular space] + 21.6857 Xanthosine 5'-phosphate [cytosol] + 0.41981 D-Xylulose 5-phosphate [cytosol] + 9.87727 D-Xylose [periplasm] + 152.438 D-Xylulose [cytosol] + 2.9648 Zinc [periplasm]
   Genes: KPN_01253 and KPN_01254 and KPN_04627 and KPN_02306 and KPN_02821 and KPN_01912 and KPN_02519 and KPN_03396 and KPN_00363 and KPN_04269 and KPN_03816 and KPN_03817 and KPN_03818 and KPN_03819 and KPN_03822 and KPN_02636 and KPN_03936 and KPN_04590 and KPN_04013 and KPN_02636 and KPN_00250 and KPN_03929 and KPN_03929 and KPN_03928 and KPN_03930 and KPN_03931 and KPN_03932 and KPN_02872 and KPN_02636 and KPN_03835 and KPN_04222 and KPN_04267 and KPN_04268